Oxidative Phosphorylation in an organism or community that the file does not name
Subsystem of GEM_ADVE_OB3b (junwony/OB3b_GEM), a genome-scale metabolic model of an organism or community that the file does not name. It holds 4 reactions and 17 genes.
The model file names no subsystems; reactions are grouped by the subsystem or pathway that their identifiers have in BiGG, VMH, KEGG or MetaCyc, so a group may be only a fragment of its pathway.

1. hydrogenase (ubiquinone-8: 2 protons), EC 1.18.99.1
   2 H+ [cytosol] + H2 [cytosol] + Ubiquinone-8 [cytosol] → 2 H+ [extracellular space] + Ubiquinol-8 [cytosol]
   Genes: (ADVE02_v2_14428 and ADVE02_v2_11109 and ADVE02_v2_11108 and ADVE02_v2_14429) or (ADVE02_v2_11052 and ADVE02_v2_11056 and ADVE02_v2_12693 and ADVE02_v2_11053 and ADVE02_v2_12252 and ADVE02_v2_14427 and ADVE02_v2_11057)

2. cytochrome oxidase bo3 (ubiquinol-8: 2.5 protons)
   0.5 O2 [cytosol] + 2.5 H+ [cytosol] + Ubiquinol-8 [cytosol] → H2O [cytosol] + 2.5 H+ [extracellular space] + Ubiquinone-8 [cytosol]
   Genes: (ADVE02_v2_13970 and ADVE02_v2_13971 and ADVE02_v2_13972 and ADVE02_v2_13973) or (ADVE02_v2_12693 and ADVE02_v2_12694)

3. Nitrate reductase (Ubiquinol-8), EC 1.7.99.4
   2 H+ [cytosol] + Nitrate [cytosol] + Ubiquinol-8 [cytosol] → H2O [cytosol] + 2 H+ [extracellular space] + Nitrite [cytosol] + Ubiquinone-8 [cytosol]
   Genes: ADVE02_v2_11064

4. Hydrogenase (Demethylmenaquinone-8: 2 protons), EC 1.18.99.1
   2 H+ [cytosol] + H2 [cytosol] + 2-Demethylmenaquinone 8 [cytosol] → 2 H+ [extracellular space] + 2-Demethylmenaquinol 8 [cytosol]
   Genes: ADVE02_v2_14428 and ADVE02_v2_11109 and ADVE02_v2_11108 and ADVE02_v2_14429